Lactobacillus rhamnosus LMS2-1 (Tjmoutinho/Lactobacillus): Reactions with no subsystem (part 2 of 2)
Organism: Lacticaseibacillus rhamnosus
300 reactions and 223 genes.

154. diacylglycerol kinase (n-C14:1), EC 2.7.1.107
   ATP + 1,2-Diacyl-sn-glycerol ditetradec-7-enoyl <-> ADP + 1,2-ditetradec-7-enoyl-sn-glycerol 3-phosphate  (cytosol)
   Genes: 525361_._3_._peg_._499

155. CDP-diacylglycerol synthetase (n-C14:1), EC 2.7.7.41
   CTP + 1,2-ditetradec-7-enoyl-sn-glycerol 3-phosphate <-> PPi + H+ + CDP-1,2-ditetradec-7-enoylglycerol  (cytosol)
   Genes: 525361_._3_._peg_._564

156. O3-acetyl-L-serine:thiosulfate 2-amino-2-carboxyethyltransferase (reducing, L-cysteine-forming), EC 2.5.1.47, 2.5.1.49
   H2S2O3 + O-Acetyl-L-serine + trdrd -> Acetate + H+ + Sulfite + L-Cysteine + trdox  (cytosol)
   Genes: 525361_._3_._peg_._2096

157. citrate oxaloacetate-lyase (forming acetate from the pro-S carboxymethyl group of citrate), EC 4.1.3.6
   Citrate <-> Acetate + Oxaloacetate  (cytosol)
   Genes: 525361_._3_._peg_._2538 or 525361_._3_._peg_._2539 or 525361_._3_._peg_._2537

158. NADH dehydrogenase (menaquinone-8 & 0 protons), EC 1.6.5.3
   NADH + H+ + Menaquinone 8 -> NAD + Menaquinol 8  (cytosol)
   Genes: 525361_._3_._peg_._1293

159. quinone reductase, EC 1.6.5.2, 1.6.5.3
   NADH + H+ + 2-Demethylmenaquinone 8 -> NAD + 2-Demethylmenaquinol 8  (cytosol)
   Genes: 525361_._3_._peg_._1293

160. rxn02687, EC 1.1.1.379, 1.2.1.-
   NAD + (R)-Mandelate <-> NADH + H+ + Benzoylformate  (cytosol)
   Genes: 525361_._3_._peg_._1557

161. 4-methyl-pentanoyl-ACP:malonyl-[acyl-carrier-protein] C-acyltransferase (decarboxylating), EC 2.3.1.0
   Malonyl-acyl-carrierprotein- + 4-methyl-pentanoyl-ACP -> CO2 + ACP + 6-methyl-3-oxo-heptanoyl-ACP  (cytosol)
   Genes: 525361_._3_._peg_._2333 and 525361_._3_._peg_._2338

162. ATP:sedoheptulose 1-phosphotransferase, EC 2.7.1.3
   ATP + Volemulose <-> ADP + Sedoheptulose 1-phosphate  (cytosol)
   Genes: 525361_._3_._peg_._2481

163. reduced-riboflavin:NAD+ oxidoreductase, EC 1.5.1.30, 1.5.1.41
   NADH + 2 H+ + Riboflavin <-> NAD + Reduced riboflavin  (cytosol)
   Genes: 525361_._3_._peg_._635

164. 2-Acetolactate carboxy-lyase, EC 4.1.1.5
   H+ + ALCTT -> CO2 + ACTN  (cytosol)
   Genes: 525361_._3_._peg_._2556

165. NAD kinase (dTTP), EC 2.7.1.23
   NAD + TTP <-> NADP + H+ + dTDP  (cytosol)
   Genes: 525361_._3_._peg_._827

166. methionyl aminopeptidase
   H2O + gly-pro-L -> Glycine + L-Proline  (cytosol)
   Genes: 525361_._3_._peg_._59 or (525361_._3_._peg_._1796 or 525361_._3_._peg_._639)

167. FACOAL150(anteiso), EC 6.2.1.3
   ATP + CoA + fa4 -> PPi + AMP + fa4coa  (cytosol)
   Genes: 525361_._3_._peg_._2577

168. lactate oxidation, EC 1.1.2.3
   L-Lactate + Ubiquinone-8 -> Pyruvate + Ubiquinol-8  (cytosol)
   Genes: 525361_._3_._peg_._1252 or 525361_._3_._peg_._1511 or 525361_._3_._peg_._2131 or 525361_._3_._peg_._265

169. 2-Acetolactate pyruvate-lyase (carboxylating), EC 2.2.1.6
   TPP + ALCTT <-> Pyruvate + 2-Hydroxyethyl-ThPP  (cytosol)
   Genes: 525361_._3_._peg_._2555

170. 6-methyl-heptanoyl-ACP:malonyl-[acyl-carrier-protein] C-acyltransferase (decarboxylating), EC 2.3.1.0
   Malonyl-acyl-carrierprotein- + 6-methyl-heptanoyl-ACP -> CO2 + ACP + 8-methyl-3-oxo-nonanoyl-ACP  (cytosol)
   Genes: 525361_._3_._peg_._2333 and 525361_._3_._peg_._2338

171. Citramalyl-CoA hydro-lyase, EC 4.2.1.56
   Citramalyl-CoA <-> H2O + Itaconyl-CoA  (cytosol)
   Genes: 525361_._3_._peg_._2863

172. isopentadecanoyl-Diacylglycerol kinase, EC 2.7.1.107
   ATP + 1,2-Diisopentadecanoyl-sn-glycerol <-> ADP + 1,2-diisopentadecanoyl-sn-glycerol 3-phosphate  (cytosol)
   Genes: 525361_._3_._peg_._499

173. isopentadecanoyl-phosphatidate cytidylyltransferase, EC 2.7.7.41
   CTP + 1,2-diisopentadecanoyl-sn-glycerol 3-phosphate <-> PPi + H+ + CDP-1,2-diisopentadecanoylglycerol  (cytosol)
   Genes: 525361_._3_._peg_._564

174. Biuret amidohydrolase, EC 3.5.1.84
   H2O + H+ + Biuret <-> CO2 + NH3 + Urea  (cytosol)
   Genes: 525361_._3_._peg_._259

175. D-ribose aldose-ketose-isomerase, EC 5.3.1.20
   D-Ribose <-> D-Ribulose  (cytosol)
   Genes: 525361_._3_._peg_._1577

176. diacylglycerol kinase (n-C18:1), EC 2.7.1.107
   ATP + 1,2-Diacyl-sn-glycerol dioctadec-11-enoyl <-> ADP + 1,2-dioctadec-11-enoyl-sn-glycerol 3-phosphate  (cytosol)
   Genes: 525361_._3_._peg_._499

177. CDP-diacylglycerol synthetase (n-C18:1), EC 2.7.7.41
   CTP + 1,2-dioctadec-11-enoyl-sn-glycerol 3-phosphate <-> PPi + H+ + CDP-1,2-dioctadec-11-enoylglycerol  (cytosol)
   Genes: 525361_._3_._peg_._564

178. diacylglycerol kinase (n-C16:0), EC 2.7.1.107
   ATP + 1,2-Diacyl-sn-glycerol dihexadecanoyl <-> ADP + 1,2-dihexadecanoyl-sn-glycerol 3-phosphate  (cytosol)
   Genes: 525361_._3_._peg_._499

179. CDP-diacylglycerol synthetase (n-C16:0), EC 2.7.7.41
   CTP + 1,2-dihexadecanoyl-sn-glycerol 3-phosphate <-> PPi + H+ + CDP-1,2-dihexadecanoylglycerol  (cytosol)
   Genes: 525361_._3_._peg_._564

180. isopentadecanoyl-lipoteichoic acid synthesis (n=24), unlinked, D-alanine substituted
   24 ATP + 24 D-Alanine + Isopentadecanoyllipoteichoic acid (n=24), linked, unsubstituted -> 24 PPi + 24 AMP + 48 H+ + Isopentadecanoyllipoteichoic acid (n=24), linked, D-alanine substituted  (cytosol)
   Genes: 525361_._3_._peg_._1891

181. Undecaprenyl-diphospho-N-acetylmuramoyl-(N-acetylglucosamine)-, EC 6.3.1.2
   ATP + NH3 + Undecaprenyl-diphospho-N-acetylmuramoyl-(N-acetylglucosamine)-L-alanyl-D-glutamyl-L-lysyl-D-alanyl-D-alanine -> ADP + Phosphate + H+ + Undecaprenyl-diphospho-N-acetylmuramoyl-(N-acetylglucosamine)-L-alanyl-D-glutaminyl-L-lysyl-D-alanyl-D-alanine  (cytosol)
   Genes: 525361_._3_._peg_._648

182. guanylate kinase (GMP:dATP)
   H+ + dATP + GMP <-> GDP + dADP  (cytosol)
   Genes: 525361_._3_._peg_._615

183. rxn03282, EC 1.1.1.1
   NAD + 5beta-Cholestane-3alpha,7alpha,26-triol <-> NADH + H+ + 3alpha,7alpha-Dihydroxy-5beta-cholestan-26-al  (cytosol)
   Genes: 525361_._3_._peg_._1177 or 525361_._3_._peg_._1869

184. Isomaltose 6-alpha-D-glucanohydrolase, EC 3.2.1.10
   H2O + Brachiose -> 2 D-Glucose  (cytosol)
   Genes: 525361_._3_._peg_._1174 or 525361_._3_._peg_._1972 or 525361_._3_._peg_._1973

185. RNA transcription
   -> RNA transcription  (cytosol)
   Genes: 525361_._3_._peg_._1046 and 525361_._3_._peg_._1047 and 525361_._3_._peg_._1665 and 525361_._3_._peg_._2231 and 525361_._3_._peg_._2232 and 525361_._3_._peg_._2271 and 525361_._3_._peg_._458 and 525361_._3_._peg_._559 and 525361_._3_._peg_._591

186. N-Methylhexanamide amidohydrolase, EC 3.5.1.39
   H2O + N-Methylhexanamide <-> Methanamine + Hexanoate  (cytosol)
   Genes: 525361_._3_._peg_._847

187. ATP:[protein]-L-tyrosine O-phosphotransferase (receptor-type), EC 2.7.10.1, 2.7.10.2, 2.7.12.1
   ATP + Protein tyrosine <-> ADP + Protein tyrosine phosphate  (cytosol)
   Genes: 525361_._3_._peg_._379

188. alpha-D-Hexose 1-phosphate 1,6-phosphomutase, EC 5.4.2.2
   alpha-D-Hexose 1-phosphate <-> alpha-D-Hexose 6-phosphate  (cytosol)
   Genes: 525361_._3_._peg_._907

189. isotetradecanoyl-lipoteichoic acid synthesis (n=24), unlinked, D-alanine substituted
   24 ATP + 24 D-Alanine + Isotetradecanoyllipoteichoic acid (n=24), linked, unsubstituted -> 24 PPi + 24 AMP + 48 H+ + Isotetradecanoyllipoteichoic acid (n=24), linked, D-alanine substituted  (cytosol)
   Genes: 525361_._3_._peg_._1891

190. aminopeptidase, EC 3.4.13.18
   H2O + Ala-Leu -> L-Alanine + L-Leucine  (cytosol)
   Genes: 525361_._3_._peg_._59 or (525361_._3_._peg_._1796 or 525361_._3_._peg_._639)

191. Secondary_alcohol:NAD+ oxidoreductase, EC 1.1.1.1
   NAD + Secondary alcohol <-> NADH + H+ + Ketone  (cytosol)
   Genes: 525361_._3_._peg_._1177 or 525361_._3_._peg_._1869

192. myristoyl-lipoteichoic acid synthesis (n=24), linked, glucose substituted, EC 2.4.1.52
   24 UDP-glucose + Myristoyllipoteichoic acid (n=24), linked, unsubstituted <-> 24 UDP + Myristoyllipoteichoic acid (n=24), linked, glucose substituted  (cytosol)
   Genes: 525361_._3_._peg_._1792 or 525361_._3_._peg_._1793 or 525361_._3_._peg_._2723 or 525361_._3_._peg_._2724 or 525361_._3_._peg_._530 or 525361_._3_._peg_._531

193. FACOAL170(anteiso), EC 6.2.1.3
   ATP + CoA + fa12 -> PPi + AMP + fa12coa  (cytosol)
   Genes: 525361_._3_._peg_._2577

194. Protein biosynthesis
   -> Protein biosynthesis  (cytosol)
   Genes: (525361_._3_._peg_._1876 or 525361_._3_._peg_._1877) and (525361_._3_._peg_._2258 or 525361_._3_._peg_._2590 or 525361_._3_._peg_._834) and (525361_._3_._peg_._2548 or 525361_._3_._peg_._2708) and 525361_._3_._peg_._1235 and 525361_._3_._peg_._1256 and 525361_._3_._peg_._1321 and 525361_._3_._peg_._1518 and 525361_._3_._peg_._1524 and 525361_._3_._peg_._1545 and 525361_._3_._peg_._1651 and 525361_._3_._peg_._1653 and 525361_._3_._peg_._1662 and 525361_._3_._peg_._199 and 525361_._3_._peg_._205 and 525361_._3_._peg_._2237 and 525361_._3_._peg_._2238 and 525361_._3_._peg_._2244 and 525361_._3_._peg_._2245 and 525361_._3_._peg_._2246 and 525361_._3_._peg_._2247 and 525361_._3_._peg_._2248 and 525361_._3_._peg_._2249 and 525361_._3_._peg_._2250 and 525361_._3_._peg_._2251 and 525361_._3_._peg_._2252 and 525361_._3_._peg_._2253 and 525361_._3_._peg_._2254 and 525361_._3_._peg_._2255 and 525361_._3_._peg_._2256 and 525361_._3_._peg_._2257 and 525361_._3_._peg_._2259 and 525361_._3_._peg_._2260 and 525361_._3_._peg_._2261 and 525361_._3_._peg_._2262 and 525361_._3_._peg_._2263 and 525361_._3_._peg_._2264 and 525361_._3_._peg_._2268 and 525361_._3_._peg_._2269 and 525361_._3_._peg_._2270 and 525361_._3_._peg_._2272 and 525361_._3_._peg_._236 and 525361_._3_._peg_._2432 and 525361_._3_._peg_._2561 and 525361_._3_._peg_._2566 and 525361_._3_._peg_._2567 and 525361_._3_._peg_._2682 and 525361_._3_._peg_._2685 and 525361_._3_._peg_._2720 and 525361_._3_._peg_._2732 and 525361_._3_._peg_._280 and 525361_._3_._peg_._281 and 525361_._3_._peg_._308 and 525361_._3_._peg_._353 and 525361_._3_._peg_._439 and 525361_._3_._peg_._460 and 525361_._3_._peg_._461 and 525361_._3_._peg_._503 and 525361_._3_._peg_._508 and 525361_._3_._peg_._509 and 525361_._3_._peg_._569 and 525361_._3_._peg_._580 and 525361_._3_._peg_._584 and 525361_._3_._peg_._603 and 525361_._3_._peg_._610 and 525361_._3_._peg_._640 and 525361_._3_._peg_._642 and 525361_._3_._peg_._667 and 525361_._3_._peg_._668 and 525361_._3_._peg_._691 and 525361_._3_._peg_._692 and 525361_._3_._peg_._700 and 525361_._3_._peg_._731 and 525361_._3_._peg_._980 and 525361_._3_._peg_._981 and 525361_._3_._peg_._982

195. D-Mannitol-1-phosphate:NAD+ 5-oxidoreductase, EC 1.1.1.17
   NAD + D-mannitol-1-phosphate <-> NADH + H+ + D-fructose-6-phosphate  (cytosol)
   Genes: 525361_._3_._peg_._1703 or 525361_._3_._peg_._1703

196. ITP:D-fructose-6-phosphate 1-phosphotransferase, EC 2.7.1.11
   ITP + D-fructose-6-phosphate <-> H+ + IDP + D-fructose-1,6-bisphosphate  (cytosol)
   Genes: 525361_._3_._peg_._169

197. UTP:D-fructose-6-phosphate 1-phosphotransferase, EC 2.7.1.11
   UTP + D-fructose-6-phosphate <-> UDP + H+ + D-fructose-1,6-bisphosphate  (cytosol)
   Genes: 525361_._3_._peg_._169

198. ADP:D-fructose-6-phosphate 1-phosphotransferase, EC 2.7.1.146
   ADP + D-fructose-6-phosphate <-> AMP + 2 H+ + D-fructose-1,6-bisphosphate  (cytosol)
   Genes: 525361_._3_._peg_._1826

199. CTP:D-fructose-6-phosphate 1-phosphotransferase, EC 2.7.1.11
   CTP + D-fructose-6-phosphate <-> H+ + CDP + D-fructose-1,6-bisphosphate  (cytosol)
   Genes: 525361_._3_._peg_._169

200. D-mannose-6-phosphate aldose-ketose-isomerase, EC 5.3.1.8
   D-mannose-6-phosphate <-> D-fructose-6-phosphate  (cytosol)
   Genes: 525361_._3_._peg_._1782

201. D-glucose-6-phosphate aldose-ketose-isomerase, EC 5.3.1.9
   D-glucose-6-phosphate <-> D-fructose-6-phosphate  (cytosol)
   Genes: 525361_._3_._peg_._93

202. 12-methyl-tridecanoyl-ACP:malonyl-[acyl-carrier-protein] C-acyltransferase (decarboxylating), EC 2.3.1.0
   Malonyl-acyl-carrierprotein- + 12-methyl-tridecanoyl-ACP -> CO2 + ACP + 14-methyl-3-oxo-pentadecanoyl-ACP  (cytosol)
   Genes: 525361_._3_._peg_._2333 and 525361_._3_._peg_._2338

203. isohexadecanoyl-Diacylglycerol kinase, EC 2.7.1.107
   ATP + 1,2-Diisohexadecanoyl-sn-glycerol <-> ADP + 1,2-diisohexadecanoyl-sn-glycerol 3-phosphate  (cytosol)
   Genes: 525361_._3_._peg_._499

204. isohexadecanoyl-phosphatidate cytidylyltransferase, EC 2.7.7.41
   CTP + 1,2-diisohexadecanoyl-sn-glycerol 3-phosphate <-> PPi + H+ + CDP-1,2-diisohexadecanoylglycerol  (cytosol)
   Genes: 525361_._3_._peg_._564

205. palmitoyl-lipoteichoic acid synthesis (n=24), unlinked, D-alanine substituted
   24 ATP + 24 D-Alanine + Palmitoyllipoteichoic acid (n=24), linked, unsubstituted -> 24 PPi + 24 AMP + 48 H+ + Palmitoyllipoteichoic acid (n=24), linked, D-alanine substituted  (cytosol)
   Genes: 525361_._3_._peg_._1891

206. isohexadecanoyl-lipoteichoic acid synthesis (n=24), unlinked, D-alanine substituted
   24 ATP + 24 D-Alanine + Isohexadecanoyllipoteichoic acid (n=24), linked, unsubstituted -> 24 PPi + 24 AMP + 48 H+ + Isohexadecanoyllipoteichoic acid (n=24), linked, D-alanine substituted  (cytosol)
   Genes: 525361_._3_._peg_._1891

207. Sepiapterin aminohydrolase, EC 3.5.4.24
   H2O + H+ + Sepiapterin <-> NH3 + Xanthopterin-B2  (cytosol)
   Genes: 525361_._3_._peg_._1601

208. fatty-acid--CoA ligase (hexadecenoate), peroxisomal
   ATP + CoA + hexadecenoate -> PPi + AMP + Hexadecenoyl-CoA  (cytosol)
   Genes: 525361_._3_._peg_._2577

209. Maltodextrin glucosidase (dextrin)
   5 H2O + Dextrin -> 6 D-Glucose  (cytosol)
   Genes: 525361_._3_._peg_._1174 or 525361_._3_._peg_._1972 or 525361_._3_._peg_._1973

210. anteisopentadecanoyl-lipoteichoic acid synthesis (n=24), linked, glucose substituted, EC 2.4.1.52
   24 UDP-glucose + Anteisopentadecanoyllipoteichoic acid (n=24), linked, unsubstituted <-> 24 UDP + Anteisopentadecanoyllipoteichoic acid (n=24), linked, glucose substituted  (cytosol)
   Genes: 525361_._3_._peg_._1792 or 525361_._3_._peg_._1793 or 525361_._3_._peg_._2723 or 525361_._3_._peg_._2724 or 525361_._3_._peg_._530 or 525361_._3_._peg_._531

211. UDPglucosamine 4-epimerase, EC 5.1.3.16
   UDP-glucosamine <-> UDP-galactosamine  (cytosol)
   Genes: 525361_._3_._peg_._2170 or 525361_._3_._peg_._2444

212. Arbutin 6-phosphate glucohydrolase, EC 3.2.1.86
   H2O + Arbutin-6P <-> D-glucose-6-phosphate + Quinol  (cytosol)
   Genes: 525361_._3_._peg_._1484 or 525361_._3_._peg_._1583 or 525361_._3_._peg_._1996 or 525361_._3_._peg_._2809 or 525361_._3_._peg_._69

213. 6-phospho-beta-glucosidase
   H2O + Salicin-6P -> D-glucose-6-phosphate + Saligenin  (cytosol)
   Genes: 525361_._3_._peg_._1484 or 525361_._3_._peg_._1583 or 525361_._3_._peg_._1996 or 525361_._3_._peg_._2809 or 525361_._3_._peg_._69

214. ATP:erythritol 4-phosphotransferase, EC 2.7.1.27
   ATP + Phycite <-> ADP + D-Erythritol 4-phosphate  (cytosol)
   Genes: 525361_._3_._peg_._1198 or 525361_._3_._peg_._2162

215. 3-Oxooctodecanoyl-ACP:malonyl-[acyl-carrier-protein] C-acyltransferase (decarboxylating), EC 2.3.1.0
   hexadecanoyl-acp + Malonyl-acyl-carrierprotein- -> CO2 + ACP + 3-Oxooctodecanoyl-ACP  (cytosol)
   Genes: 525361_._3_._peg_._2333 and 525361_._3_._peg_._2338

216. rxn04132
   H2O + 5-Hydroxyisourate -> CO2 + H+ + (R)-Allantoin  (cytosol)

217. L-Lactate dehydrogenase (menaquinone), EC 1.1.2.3
   L-Lactate + Menaquinone 8 -> Pyruvate + Menaquinol 8  (cytosol)
   Genes: 525361_._3_._peg_._1252 or 525361_._3_._peg_._1511 or 525361_._3_._peg_._2131 or 525361_._3_._peg_._265

218. ATP:viomycin O-phosphotransferase, EC 2.7.1.103
   ATP + Viomycin <-> ADP + H+ + O-Phosphoviomycin  (cytosol)
   Genes: 525361_._3_._peg_._499

219. anteisopentadecanoyl-Diacylglycerol kinase, EC 2.7.1.107
   ATP + 1,2-Dianteisopentadecanoyl-sn-glycerol <-> ADP + 1,2-dianteisopentadecanoyl-sn-glycerol 3-phosphate  (cytosol)
   Genes: 525361_._3_._peg_._499

220. anteisopentadecanoyl-phosphatidate cytidylyltransferase, EC 2.7.7.41
   CTP + 1,2-dianteisopentadecanoyl-sn-glycerol 3-phosphate <-> PPi + H+ + CDP-1,2-dianteisopentadecanoylglycerol  (cytosol)
   Genes: 525361_._3_._peg_._564

221. anteisopentadecanoyl-lipoteichoic acid synthesis (n=24), unlinked, D-alanine substituted
   24 ATP + 24 D-Alanine + Anteisopentadecanoyllipoteichoic acid (n=24), linked, unsubstituted -> 24 PPi + 24 AMP + 47 H+ + Anteisopentadecanoyllipoteichoic acid (n=24), linked, D-alanine substituted  (cytosol)
   Genes: 525361_._3_._peg_._1891

222. ATP:protein-L-histidine N(pi)-phosphotransferase, EC 2.7.13.1
   ATP + Protein histidine <-> ADP + H+ + Protein N-pros-phosphohistidine  (cytosol)
   Genes: 525361_._3_._peg_._1463 or 525361_._3_._peg_._2816

223. L-Serine hydro-lyase (adding homocysteine), EC 4.2.1.22
   L-Serine + Selenohomocysteine <-> H2O + Selenocystathionine  (cytosol)
   Genes: 525361_._3_._peg_._1352

224. FACOAL140(ISO), EC 6.2.1.3
   ATP + CoA + fa1 -> PPi + AMP + fa1coa  (cytosol)
   Genes: 525361_._3_._peg_._2577

225. isotetradecanoyl-lipoteichoic acid synthesis (n=24), linked, glucose substituted, EC 2.4.1.52
   24 UDP-glucose + Isotetradecanoyllipoteichoic acid (n=24), linked, unsubstituted <-> 24 UDP + Isotetradecanoyllipoteichoic acid (n=24), linked, glucose substituted  (cytosol)
   Genes: 525361_._3_._peg_._1792 or 525361_._3_._peg_._1793 or 525361_._3_._peg_._2723 or 525361_._3_._peg_._2724 or 525361_._3_._peg_._530 or 525361_._3_._peg_._531

226. rxn06750, EC 2.4.99.8
   CMP-N-acetylneuraminate + GM2 <-> CMP + H+ + GD2  (cytosol)
   Genes: 525361_._3_._peg_._621

227. PPTT, EC 2.5.1.-, 2.5.1.33
   Isopentenyldiphosphate + pendp -> PPi + H+ + all-trans-Hexaprenyl diphosphate  (cytosol)
   Genes: (525361_._3_._peg_._2699 or 525361_._3_._peg_._2817) or 525361_._3_._peg_._2700

228. trans-hexaprenyltranstransferase, EC 2.5.1.-, 2.5.1.30
   Isopentenyldiphosphate + all-trans-Hexaprenyl diphosphate -> PPi + H+ + all-trans-Heptaprenyl diphosphate  (cytosol)
   Genes: (525361_._3_._peg_._2699 or 525361_._3_._peg_._2817) and 525361_._3_._peg_._2700

229. rxn12008, EC 2.5.1.-
   Isopentenyldiphosphate + all-trans-Heptaprenyl diphosphate -> PPi + H+ + Farnesylfarnesylgeraniol  (cytosol)

230. [Protein]-L-serine epimerase, EC 5.1.1.16
   Protein serine <-> [Protein]-D-serine  (cytosol)
   Genes: 525361_._3_._peg_._1894

231. FACOAL170(ISO), EC 6.2.1.3
   ATP + CoA + fa11 -> PPi + AMP + fa11coa  (cytosol)
   Genes: 525361_._3_._peg_._2577

232. CMP-N-acetylneuraminate:alpha-N-acetylneuraminyl-2,3-beta-D-galactoside alpha-2,8-N-acetylneuraminyltransferase, EC 2.4.99.8
   CMP-N-acetylneuraminate + alpha-N-Acetylneuraminyl-2,3-beta-D-galactosyl-R <-> CMP + H+ + alpha-N-Acetylneuraminyl-2,8-alpha-N-acetylneuraminyl-2,3-beta-D- galactosyl-R  (cytosol)
   Genes: 525361_._3_._peg_._621

233. S-Methyl-3-phospho-1-thio-D-glycerate phosphohydrolase, EC 3.1.3.14
   H2O + S-Methyl-3-phospho-1-thio-D-glycerate <-> Phosphate + H+ + S-Methyl-1-thio-D-glycerate  (cytosol)
   Genes: 525361_._3_._peg_._1851

234. isohexadecanoyl-lipoteichoic acid synthesis (n=24), linked, glucose substituted, EC 2.4.1.52
   24 UDP-glucose + Isohexadecanoyllipoteichoic acid (n=24), linked, unsubstituted <-> 24 UDP + Isohexadecanoyllipoteichoic acid (n=24), linked, glucose substituted  (cytosol)
   Genes: 525361_._3_._peg_._1792 or 525361_._3_._peg_._1793 or 525361_._3_._peg_._2723 or 525361_._3_._peg_._2724 or 525361_._3_._peg_._530 or 525361_._3_._peg_._531

235. Lysolecithin 2,3-acylmutase, EC 5.4.1.1
   3-Lysolecithin <-> 2-Lysolecithin  (cytosol)
   Genes: 525361_._3_._peg_._875 or 525361_._3_._peg_._943

236. FACOAL150(ISO), EC 6.2.1.3
   ATP + CoA + fa3 -> PPi + AMP + fa3coa  (cytosol)
   Genes: 525361_._3_._peg_._2577

237. Dihydrolipoamide:NAD+ oxidoreductase, EC 1.8.1.4
   NAD + Dihydrolipoamide <-> NADH + H+ + Lipoamide  (cytosol)
   Genes: 525361_._3_._peg_._264

238. 2-oxoglutarate:[dihydrolipoyllysine-residue succinyltransferase]-lipoyllysine 2-oxidoreductase (decarboxylating, acceptor-succinylating), EC 1.2.4.2
   2-Oxoglutarate + H+ + Lipoamide <-> CO2 + S-Succinyldihydrolipoamide  (cytosol)
   Genes: 525361_._3_._peg_._2065

239. diacylglycerol kinase (n-C12:0), EC 2.7.1.107
   ATP + 1,2-Diacyl-sn-glycerol didodecanoyl <-> ADP + 1,2-didodecanoyl-sn-glycerol 3-phosphate  (cytosol)
   Genes: 525361_._3_._peg_._499

240. CDP-diacylglycerol synthetase (n-C12:0), EC 2.7.7.41
   CTP + 1,2-didodecanoyl-sn-glycerol 3-phosphate <-> PPi + H+ + CDP-1,2-didodecanoylglycerol  (cytosol)
   Genes: 525361_._3_._peg_._564

241. 6-phospho-beta-D-glucosyl-(1->4)-D-glucose 6-phosphoglucohydrolase, EC 3.2.1.86
   H2O + cellobiose 6-phoshate -> D-Glucose + D-glucose-6-phosphate  (cytosol)
   Genes: (525361_._3_._peg_._1484 or 525361_._3_._peg_._1583 or 525361_._3_._peg_._1996 or 525361_._3_._peg_._2809 or 525361_._3_._peg_._69) or (525361_._3_._peg_._1484 or 525361_._3_._peg_._1583 or 525361_._3_._peg_._1996 or 525361_._3_._peg_._2809 or 525361_._3_._peg_._69)

242. Undecaprenyl-diphospho-N-acetylmuramoyl-(N-acetylglucosamine)-, EC 6.3.1.2
   ATP + NH3 + Undecaprenyl-diphospho-N-acetylmuramoyl--N-acetylglucosamine-L-ala-D-glu-meso-2-6-diaminopimeloyl-D-ala-D-ala -> ADP + Phosphate + H+ + Undecaprenyl-diphospho-N-acetylmuramoyl-(N-acetylglucosamine)-L-alanyl-D-glutaminyl-meso-2,6-diaminopimeloyl-D-alanyl-D-alanine  (cytosol)
   Genes: 525361_._3_._peg_._648

243. rxn03931, EC 3.7.1.-
   H2O + DKDI -> H+ + DKH  (cytosol)
   Genes: 525361_._3_._peg_._1305

244. ATP:5-dehydro-2-deoxy-D-gluconate 6-phosphotransferase
   ATP + DKH <-> ADP + H+ + DKHP  (cytosol)
   Genes: 525361_._3_._peg_._1306 and 525361_._3_._peg_._1307

245. adenylate kinase (Inorganic triphosphate)
   AMP + Triphosphate <-> ADP + PPi  (cytosol)
   Genes: 525361_._3_._peg_._2266

246. rxn04133
   H2O + 5-Hydroxyisourate -> CO2 + H+ + Allantoin  (cytosol)

247. Acetamide amidohydrolase, EC 3.5.1.4
   H2O + Acetamide -> NH3 + Acetate  (cytosol)
   Genes: 525361_._3_._peg_._1682

248. 8-methyl-nonanoyl-ACP:malonyl-[acyl-carrier-protein] C-acyltransferase (decarboxylating), EC 2.3.1.0
   Malonyl-acyl-carrierprotein- + 8-methyl-nonanoyl-ACP -> CO2 + ACP + 10-methyl-3-oxo-undecanoyl-ACP  (cytosol)
   Genes: 525361_._3_._peg_._2333 and 525361_._3_._peg_._2338

249. hydrogen peroxide reductase (thioredoxin), EC 1.11.1.-
   H2O2 + trdrd -> 2 H2O + trdox  (cytosol)
   Genes: Thioredoxin or Thioredoxin

250. isotetradecanoyl-Diacylglycerol kinase, EC 2.7.1.107
   ATP + 1,2-Diisotetradecanoyl-sn-glycerol <-> ADP + 1,2-diisotetradecanoyl-sn-glycerol 3-phosphate  (cytosol)
   Genes: 525361_._3_._peg_._499

251. isotetradecanoyl-phosphatidate cytidylyltransferase, EC 2.7.7.41
   CTP + 1,2-diisotetradecanoyl-sn-glycerol 3-phosphate <-> PPi + H+ + CDP-1,2-diisotetradecanoylglycerol  (cytosol)
   Genes: 525361_._3_._peg_._564

252. S-Alkyl-L-cysteine S-oxide alkyl-sulfenate-lyase, EC 4.4.1.4
   S-Alkyl-L-cysteine S-oxide <-> Dehydroalanine + Alkyl sulfenate  (cytosol)
   Genes: 525361_._3_._peg_._630

253. fatty-acid--CoA ligase (octadecenoate)
   ATP + CoA + octadecenoate -> PPi + AMP + Octadecenoyl-CoA  (cytosol)
   Genes: 525361_._3_._peg_._2577

254. diacylglycerol kinase (n-C14:0), EC 2.7.1.107
   ATP + 1,2-Diacyl-sn-glycerol ditetradecanoyl <-> ADP + 1,2-ditetradecanoyl-sn-glycerol 3-phosphate  (cytosol)
   Genes: 525361_._3_._peg_._499

255. CDP-diacylglycerol synthetase (n-C14:0), EC 2.7.7.41
   CTP + 1,2-ditetradecanoyl-sn-glycerol 3-phosphate <-> PPi + H+ + CDP-1,2-ditetradecanoylglycerol  (cytosol)
   Genes: 525361_._3_._peg_._564

256. 2-dehydropantoate formaldehyde-lyase (3-methyl-2-oxobutanoate-forming), EC 2.1.2.11, 4.1.2.12
   2-Dehydropantoate <-> Formaldehyde + 3-Methyl-2-oxobutanoate  (cytosol)
   Genes: 525361_._3_._peg_._749

257. formaldehyde:NAD+ oxidoreductase (mycothiol-formylating), EC 1.2.1.-, 1.2.1.66
   NAD + Formaldehyde + Mycothiol <-> NADH + H+ + S-Formylmycothiol  (cytosol)
   Genes: 525361_._3_._peg_._1557

258. 10-methyl-undecanoyl-ACP:malonyl-[acyl-carrier-protein] C-acyltransferase (decarboxylating), EC 2.3.1.0
   Malonyl-acyl-carrierprotein- + 10-methyl-undecanoyl-ACP -> CO2 + ACP + 12-methyl-3-oxo-tridecanoyl-ACP  (cytosol)
   Genes: 525361_._3_._peg_._2333 and 525361_._3_._peg_._2338

259. diacylglycerol kinase (n-C16:1), EC 2.7.1.107
   ATP + 1,2-Diacyl-sn-glycerol dihexadec-9-enoyl <-> ADP + 1,2-dihexadec-9-enoyl-sn-glycerol 3-phosphate  (cytosol)
   Genes: 525361_._3_._peg_._499

260. CDP-diacylglycerol synthetase (n-C16:1), EC 2.7.7.41
   CTP + 1,2-dihexadec-9-enoyl-sn-glycerol 3-phosphate <-> PPi + H+ + CDP-1,2-dihexadec-9-enoylglycerol  (cytosol)
   Genes: 525361_._3_._peg_._564

261. Lysophospholipase L2 (2-acylglycerophosphoglycerol, n-C18:0), EC 3.1.1.5
   H+ + ocdca + Glycerophosphoglycerol -> H2O + 2-Acyl-sn-glycero-3-phosphoglycerol octadecanoyl  (cytosol)

262. Phospholipase A1 (phosphatidylglycerol, n-C18:0) (periplasm), EC 3.1.1.32
   H+ + ocdca + 2-Acyl-sn-glycero-3-phosphoglycerol octadecanoyl -> H2O + Phosphatidylglycerol dioctadecanoyl  (cytosol)

263. stearoyl-cardiolipin synthase
   2 Phosphatidylglycerol dioctadecanoyl -> Glycerol + Stearoylcardiolipin (B. subtilis)  (cytosol)

264. Adenosine 3',5'-bisphosphate 3'-phosphohydrolase, EC 3.1.3.7
   H2O + Adenosine 3-5-bisphosphate -> Phosphate + AMP  (cytosol)

265. isoheptadecanoyl-UDP-glucosyltransferase (monoglucosyl)
   UDP-glucose + 1,2-Diisoheptadecanoyl-sn-glycerol -> UDP + Monoglucosyl-1,2 diisoheptadecanoylglycerol  (cytosol)

266. isoheptadecanoyl-UDP-glucosyltransferase (diglucosyl)
   UDP-glucose + Monoglucosyl-1,2 diisoheptadecanoylglycerol -> UDP + Diglucosyl-1,2 diisoheptadecanoylglycerol  (cytosol)

267. isoheptadecanoyl-lipoteichoic acid synthesis (n=24), linked, unsubstituted, EC 2.7.8.12
   24 CDPglycerol + Diglucosyl-1,2 diisoheptadecanoylglycerol -> 24 CMP + 24 H+ + Isoheptadecanoyllipoteichoic acid (n=24), linked, unsubstituted  (cytosol)

268. isoheptadecanoyl-lipoteichoic acid synthesis (n=24), linked, glucose substituted, EC 2.4.1.52
   24 UDP-glucose + Isoheptadecanoyllipoteichoic acid (n=24), linked, unsubstituted <-> 24 UDP + Isoheptadecanoyllipoteichoic acid (n=24), linked, glucose substituted  (cytosol)
   Genes: 525361_._3_._peg_._1792 or 525361_._3_._peg_._1793 or 525361_._3_._peg_._2723 or 525361_._3_._peg_._2724 or 525361_._3_._peg_._530 or 525361_._3_._peg_._531

269. isoheptadecanoyl-lipoteichoic acid synthesis (n=24), unlinked, D-alanine substituted
   24 ATP + 24 D-Alanine + Isoheptadecanoyllipoteichoic acid (n=24), linked, unsubstituted -> 24 PPi + 24 AMP + 48 H+ + Isoheptadecanoyllipoteichoic acid (n=24), linked, D-alanine substituted  (cytosol)
   Genes: 525361_._3_._peg_._1891

270. isoheptadecanoyl-lipoteichoic acid synthesis (n=24), linked, N-acetylglucosamine substituted, EC 2.7.8.-
   24 UDP-N-acetylglucosamine + Isoheptadecanoyllipoteichoic acid (n=24), linked, unsubstituted -> 24 UDP + Isoheptadecanoyllipoteichoic acid (n=24), linked, N-acetyl-D-glucosamine  (cytosol)

271. 2-octaprenyl-6-methoxyphenol hydroxylase
   O2 + 2-Octaprenyl-6-methoxyphenol -> H2O + 2-Octaprenyl-6-methoxy-1,4-benzoquinone  (cytosol)

272. CDP-glycerol:poly(glycerophosphate) glycerophosphotransferase, EC 2.7.8.12
   45 CDPglycerol + N-Acetyl-beta-D-mannosaminyl-1,4-N-acetyl-D- glucosaminyldiphosphoundecaprenol -> 45 CMP + 45 H+ + Prenol-45n teichoic acid  (cytosol)

273. Poly(glycerol-phosphate) alpha-glucosyltransferase, EC 2.4.1.52
   45 UDP-glucose + Prenol-45n teichoic acid <-> 45 UDP + Prenol-45n teichoic acid-glucose substituted  (cytosol)
   Genes: 525361_._3_._peg_._1792 or 525361_._3_._peg_._1793 or 525361_._3_._peg_._2723 or 525361_._3_._peg_._2724 or 525361_._3_._peg_._530 or 525361_._3_._peg_._531

274. D-alanine-poly(phosphoribitol) ligase, EC 6.1.1.13
   45 ATP + 45 D-Alanine + Prenol-45n teichoic acid -> 45 PPi + 45 AMP + 90 H+ + Prenol-45n teichoic acid-alanine substituted  (cytosol)
   Genes: 525361_._3_._peg_._1888 and 525361_._3_._peg_._1889 and 525361_._3_._peg_._1891

275. Lysophospholipase L2 (2-acylglycerophosphoethanolamine, n-C18:0), EC 3.1.1.5
   H+ + Glycerophosphoethanolamine + ocdca -> H2O + 2-Acyl-sn-glycero-3-phosphoethanolamine (n-C18:0)  (cytosol)

276. Phospholipase A1 (phosphatidylethanolamine, n-C18:0) (periplasm), EC 3.1.1.32
   H+ + ocdca + 2-Acyl-sn-glycero-3-phosphoethanolamine (n-C18:0) -> H2O + phosphatidylethanolamine dioctadecanoyl  (cytosol)

277. stearoyl-UDP-glucosyltransferase (monoglucosyl)
   UDP-glucose + 1,2-Diacyl-sn-glycerol dioctadecanoyl -> UDP + Monoglucosyl-1,2 distearoylglycerol  (cytosol)

278. stearoyl-UDP-glucosyltransferase (diglucosyl)
   UDP-glucose + Monoglucosyl-1,2 distearoylglycerol -> UDP + Diglucosyl-1,2 distearoylglycerol  (cytosol)

279. stearoyl-lipoteichoic acid synthesis (n=24), linked, unsubstituted, EC 2.7.8.12
   24 CDPglycerol + Diglucosyl-1,2 distearoylglycerol -> 24 CMP + 24 H+ + Stearoyllipoteichoic acid (n=24), linked, unsubstituted  (cytosol)

280. stearoyl-lipoteichoic acid synthesis (n=24), linked, glucose substituted, EC 2.4.1.52
   24 UDP-glucose + Stearoyllipoteichoic acid (n=24), linked, unsubstituted <-> 24 UDP + Stearoyllipoteichoic acid (n=24), linked, glucose substituted  (cytosol)
   Genes: 525361_._3_._peg_._1792 or 525361_._3_._peg_._1793 or 525361_._3_._peg_._2723 or 525361_._3_._peg_._2724 or 525361_._3_._peg_._530 or 525361_._3_._peg_._531

281. stearoyl-lipoteichoic acid synthesis (n=24), unlinked, D-alanine substituted
   24 ATP + 24 D-Alanine + Stearoyllipoteichoic acid (n=24), linked, unsubstituted -> 24 PPi + 24 AMP + 48 H+ + Stearoyllipoteichoic acid (n=24), linked, D-alanine substituted  (cytosol)
   Genes: 525361_._3_._peg_._1891

282. stearoyl-lipoteichoic acid synthesis (n=24), linked, N-acetylglucosamine substituted, EC 2.7.8.-
   24 UDP-N-acetylglucosamine + Stearoyllipoteichoic acid (n=24), linked, unsubstituted -> 24 UDP + Stearoyllipoteichoic acid (n=24), linked, N-acetyl-D-glucosamine  (cytosol)

283. TECA4S
   H2O + 30 UDP-glucose + 30 UDP-N-acetyl-D-galactosamine -> 30 UDP + 30 H+ + 30 UMP + tcam  (cytosol)

284. 2-octaprenylphenol hydroxylase
   O2 + 2 2-Octaprenylphenol -> 2 2-Octaprenyl-6-hydroxyphenol  (cytosol)

285. (S)-2-methylbutanoyl-CoA:oxygen 2,3-oxidoreductase, EC 1.3.99.2
   2 H2O + 2 Tiglyl-CoA -> O2 + 2 2-Methylbutyryl-CoA  (cytosol)

286. anteisoheptadecanoyl-UDP-glucosyltransferase (monoglucosyl)
   UDP-glucose + 1,2-Dianteisoheptadecanoyl-sn-glycerol -> UDP + Monoglucosyl-1,2 dianteisoheptadecanoylglycerol  (cytosol)

287. anteisoheptadecanoyl-UDP-glucosyltransferase (diglucosyl)
   UDP-glucose + Monoglucosyl-1,2 dianteisoheptadecanoylglycerol -> UDP + Diglucosyl-1,2 dianteisoheptadecanoylglycerol  (cytosol)

288. anteisoheptadecanoyl-lipoteichoic acid synthesis (n=24), linked, unsubstituted, EC 2.7.8.12
   24 CDPglycerol + Diglucosyl-1,2 dianteisoheptadecanoylglycerol -> 24 CMP + 24 H+ + Anteisoheptadecanoyllipoteichoic acid (n=24), linked, unsubstituted  (cytosol)

289. anteisoheptadecanoyl-lipoteichoic acid synthesis (n=24), linked, glucose substituted, EC 2.4.1.52
   24 UDP-glucose + Anteisoheptadecanoyllipoteichoic acid (n=24), linked, unsubstituted <-> 24 UDP + Anteisoheptadecanoyllipoteichoic acid (n=24), linked, glucose substituted  (cytosol)
   Genes: 525361_._3_._peg_._1792 or 525361_._3_._peg_._1793 or 525361_._3_._peg_._2723 or 525361_._3_._peg_._2724 or 525361_._3_._peg_._530 or 525361_._3_._peg_._531

290. anteisoheptadecanoyl-lipoteichoic acid synthesis (n=24), unlinked, D-alanine substituted
   24 ATP + 24 D-Alanine + Anteisoheptadecanoyllipoteichoic acid (n=24), linked, unsubstituted -> 24 PPi + 24 AMP + 48 H+ + Anteisoheptadecanoyllipoteichoic acid (n=24), linked, D-alanine substituted  (cytosol)
   Genes: 525361_._3_._peg_._1891

291. anteisoheptadecanoyl-lipoteichoic acid synthesis (n=24), linked, N-acetylglucosamine substituted, EC 2.7.8.-
   24 UDP-N-acetylglucosamine + Anteisoheptadecanoyllipoteichoic acid (n=24), linked, unsubstituted -> 24 UDP + Anteisoheptadecanoyllipoteichoic acid (n=24), linked, N-acetyl-D-glucosamine  (cytosol)

292. L-Serine hydro-lyase (adding homocysteine), EC 4.2.1.22
   L-Serine + Homocysteine <-> H2O + Cystathionine  (cytosol)
   Genes: 525361_._3_._peg_._1352 or 525361_._3_._peg_._1352

293. Cystathionine L-homocysteine-lyase (deaminating), EC 4.4.1.8
   H2O + Cystathionine -> NH3 + Pyruvate + Homocysteine  (cytosol)
   Genes: 525361_._3_._peg_._630

294. Methyltransferase, EC 2.1.1.-
   S-Adenosyl-L-methionine + Tetrahydropteroyltri-L-glutamate -> S-Adenosyl-homocysteine + H+ + 5-Methyltetrahydropteroyltri-L-glutamate  (cytosol)
   Genes: 525361_._3_._peg_._2121

295. S-adenosylmethione:2-demthylmenaquinone methyltransferase (menaquinone 7)
   S-Adenosyl-homocysteine + H+ + Menaquinone 7 -> S-Adenosyl-L-methionine + 2dmmq7  (cytosol)

296. 1,4-dihydroxy-2-naphthoate octaprenyltransferase
   NADH + CO2 + PPi + H+ + 2dmmq7 -> NAD + 1-4-Dihydroxy-2-naphthoate + all-trans-Heptaprenyl diphosphate  (cytosol)

297. biotin-carboxyl-carrier-protein:carbon-dioxide ligase (ADP-forming), EC 6.3.4.14
   ATP + H2CO3 + Holo-[carboxylase] <-> ADP + Phosphate + H+ + Carboxybiotin-carboxyl-carrier protein  (cytosol)
   Genes: 525361_._3_._peg_._2339 and 525361_._3_._peg_._2341

298. Acetyl-CoA:carbon-dioxide ligase (ADP-forming), EC 6.4.1.2
   Acetyl-CoA + Carboxybiotin-carboxyl-carrier protein -> Malonyl-CoA + Holo-[carboxylase]  (cytosol)
   Genes: 525361_._3_._peg_._2342 and 525361_._3_._peg_._2343

299. glycogen synthase (ADPGlc), EC 2.4.1.21
   ADPglucose + glycogen(n-1) <-> ADP + Glycogen  (cytosol)
   Genes: 525361_._3_._peg_._2426

300. 1,4-alpha-glucan-branching enzyme
   Phosphate + Glycogen <-> Glucose-1-phosphate + glycogen(n-1)  (cytosol)
   Genes: 525361_._3_._peg_._2427